2702.171 (emmamglass/Gardnerella_Pangenome): Reactions with no subsystem
Organism: Gardnerella vaginalis
98 reactions and 57 genes.
Identifiers like mbu:Mbur_1899 are KEGG genes, often of other species, which seem to stand in for this genome's matching genes.

- 2 GTP <-> cdiGMP + 2 PPi + 2 H+ in the cytosol. Pled (EC 2.7.7.65), encoded by mbu:Mbur_1899 or bmx:BMS_2753 or gba:J421_2715 or cpaf:C6V80_04745 or pcay:FRD00_28285.
- DNA 5'-phosphate + ATP <-> DNA + PPi + AMP in the cytosol. (Deoxyribonucleotide)n:5'-phospho-(deoxyribonucleotide)m ligase (AMP-forming) (EC 6.5.1.1), encoded by pek:FFJ24_021275.
- NAD + DNA 5'-phosphate <-> AMP + Nicotinamide ribonucleotide + DNA in the cytosol. (Deoxyribonucleotide)n:5'-phospho-(deoxyribonucleotide)m ligase (AMP-forming, NMN-forming) (EC 6.5.1.2), encoded by rum:CK1_05510 or rmc:RMONA_03735 or gva:HMPREF0424_0781.
- 2 Amylose <-> Starch in the cytosol. 1,4-alpha-glucan branching enzyme / starch branching enzyme class II (SBE2-1) (EC 2.4.1.18), encoded by gva:HMPREF0424_0597.
- H2O + Starch <-> Maltose in the cytosol. [matodextrin has been excluded, C unbalanced]beta-amylase (BMY1) / 1,4-alpha-D-glucan maltohydrolase (EC 3.2.1.2), encoded by gva:HMPREF0424_0609 or hea:HL652_19300 or gva:HMPREF0424_1294.
- Starch <-> Dextrin in the cytosol. Alpha-Amylase, Amy3, Putative / 1,4-Alpha-D-Glucan Glucanohydrolase, Putative (EC 3.2.1.1), encoded by gva:HMPREF0424_0609 or gva:HMPREF0424_1294.
- 2 H2O + Dextrin <-> 2 ALPHA-D-GLUCOSE in the cytosol. Isomaltase (EC 3.2.1.10), encoded by gva:HMPREF0424_1332.
- H2O + Dextrin <-> ALPHA-D-GLUCOSE in the cytosol. R06199 (EC 3.2.1.10, 3.2.1.3), encoded by gva:HMPREF0424_1332.
- 50 ATP + 50 Glucose-1-phosphate <-> 50 ADP + 50 PPi + Starch in the cytosol. ADP Glucose Pyrophosphorylase (EC 2.7.7.27), no gene assigned.
- Adenosine 3-5-bisphosphate + H2O -> Phosphate + AMP in the cytosol. 3'(2'),5'-BISPHOSPHATE-NUCLEOTIDASE-RXN (EC 3.1.3.7), encoded by kst:KSMBR1_2007 or gva:HMPREF0424_0442 or dal:Dalk_2742.
- 6-O-phosphonato-alpha-D-glucopyranose + NADP <-> NADPH + H+ + 6-phospho-D-glucono-1-5-lactone in the cytosol. Glucose 6-Phosphate Dehydrogenase (G6P-A) (EC 1.1.1.49), encoded by gva:HMPREF0424_0185.
- H2S2O3 + O-Acetyl-L-serine + trdrd <-> Sulfite + L-Cysteine + Acetate + H+ + trdox in the cytosol. O3-Acetyl-L-serine acetate-lyase (adding hydrogen sulfide) (EC 2.5.1.47, 2.5.1.49), encoded by gvg:HMPREF0421_21031 or pfla:Pflav_073950 or gva:HMPREF0424_0640.
- Acetate + indol -> 2 H+ + Indoleacetate in the cytosol. RXN-1408, no gene assigned.
- Dethiobiotin + 2 S-Adenosyl-L-methionine + L-Cysteine -> L-Alanine + 2 L-Methionine + BIOT + 2 Deoxyadenosine in the cytosol. biotin-synthase--ala-L-producing, no gene assigned.
- N-Acetylmuramoyl-Ala + H2O <-> N-Acetyl-D-muramoate + L-Alanine in the cytosol. N-Acetylmuramoyl-Ala amidohydrolase (EC 3.5.1.28), encoded by aur:HMPREF9243_1865 or cth:Cthe_0605 or lagl:BEN83_03485.
- 0.4928 L-Glutamate + 0.7723 Glycine + 0.5051 L-Alanine + 0.6114 L-Lysine + 0.2801 L-Aspartate + 0.3653 L-Arginine + 0.4928 L-Glutamine + 0.4091 L-Serine + 0.2145 L-Methionine + 0.1028 L-Tryptophan + 0.3329 L-Phenylalanine + 0.2097 L-Tyrosine + 0.1073 L-Cysteine + 0.6555 L-Leucine + 0.1546 L-Histidine + 0.3041 L-Proline + 0.2801 L-Asparagine + 0.5807 L-Valine + 0.3526 L-Threonine + 0.5107 L-Isoleucine <-> Protein in the cytosol. Protein synthesis (B. subtilis), no gene assigned.
- Protein <-> L-Glutamyl-tRNA-Glu in the cytosol. rxn05787, no gene assigned.
- 33 ATP + 26 L-Glutamate + 12 tRNA-Glu <-> 22 PPi + 43 AMP + 39 H+ + 6 L-Glutamyl-tRNA-Glu in the cytosol. L Glutamate Trna Glu Ligase Amp Forming, no gene assigned.
- ATP + L-Glutamate <-> PPi + AMP + L-Glutamyl-tRNA-Glu in the cytosol. Glutamyl-tRNA synthetase, mitochondrial, no gene assigned.
- 0.5 L-Alanine + 0.25 L-Arginine + 0.5 L-Asparagine + 0.5 L-Aspartate + 0.05 L-Cysteine + 0.25 L-Glutamine + 0.5 L-Glutamate + 0.5 Glycine + 0.05 L-Histidine + 0.5 L-Isoleucine + 0.5 L-Leucine + 0.5 L-Lysine + 0.25 L-Methionine + 0.5 L-Phenylalanine + 0.25 L-Proline + 0.5 L-Serine + 0.5 L-Threonine + 0.05 L-Tryptophan + 0.25 L-Tyrosine + 0.5 L-Valine + H2O + 20 ATP -> Protein biosynthesis + 20 ADP + 20 Phosphate in the cytosol. Protein biosynthesis, no gene assigned.
- 0.4 Protein biosynthesis + 0.15 RNA transcription + 0.05 DNA replication + 0.05 Lipid + 0.2 Cofactor Pool + 20 H2O + 20 ATP -> Biomass + 20 ADP + 20 Phosphate in the cytosol. Biomass Reaction, no gene assigned.
- 0.005 Mn2+ + 0.005 Na+ + 0.005 Ca2+ + 0.005 Fe2+ + 0.005 K+ + 0.005 BIOT + 0.005 PAN + 0.005 Pyridoxol + 0.005 Folate + 0.005 Nicotinamide + 0.005 ABEE + 0.005 Riboflavin + 0.005 Thiamin + 0.005 Co2+ + 0.005 Mg + 0.005 Cl- + 0.005 Acetyl-CoA + 0.0005 CoA + 0.0005 FAD + 0.005 NAD + 0.005 NADH + 0.005 NADP + 0.005 NADPH + 0.005 ATP + 0.005 ADP + 0.5 Phosphate + 0.005 PPi + 0.005 GTP + 0.005 GDP -> Cofactor Pool in the cytosol. Cofactor Pool, no gene assigned.
- L-Cysteine + Dethiobiotin -> L-Alanine + 2 H+ + BIOT in the cytosol. biotin synthase (ala-L producing), no gene assigned.
- Cyanoglycoside + H2O <-> Cyanohydrin + D-Glucose in the cytosol. Cyanoglycoside glucohydrolase (EC 3.2.1.21), encoded by noa:BKM31_32915 or now:GBF35_11770.
- Base Q + tRNA guanine <-> tRNA queuine + Guanine in the cytosol. tRNA-guanine:queuine tRNA-ribosyltransferase (EC 2.4.2.29), encoded by gva:HMPREF0424_1343.
- Monocarboxylic acid amide + H2O <-> Carboxylic acid + NH3 in the cytosol. Monocarboxylic acid amide amidohydrolase (EC 3.5.1.4), encoded by lagg:B0E33_10030 or vei:Veis_0353.
- H2O + ATP + Selenomethionine <-> Se-Adenosylselenomethionine + Phosphate + PPi + H+ in the cytosol. Atp:L-Selenomethione S-Adenosyltransferase (EC 2.5.1.6), encoded by gva:HMPREF0424_0913.
- tRNA precursor + ATP + 2 CTP <-> tRNA with a 3' CCA end + 3 PPi in the cytosol. CTP,CTP,ATP:tRNA cytidylyl,cytidylyl,adenylyltransferase (EC 2.7.7.72), encoded by chu:CHU_2535.
- tRNA with a 3' CC + ATP <-> PPi + H+ + tRNA with a 3' CCA end in the cytosol. ATP:tRNA adenylyltransferase (EC 2.7.7.72), encoded by chu:CHU_2535.
- CTP + tRNA precursor <-> tRNA with a 3' cytidine + PPi in the cytosol. CTP:tRNA cytidylyltransferase (EC 2.7.7.72), encoded by chu:CHU_2535.
- CTP + tRNA with a 3' cytidine <-> tRNA with a 3' CC + PPi + H+ in the cytosol. CTP:tRNA cytidylyltransferase (EC 2.7.7.72), encoded by chu:CHU_2535.
- ATP + N-Acetyl-beta-D-glucosamine <-> 2-acetamido-2-deoxy-1-O-phosphonato-alpha-D-glucopyranose + ADP + H+ in the cytosol. ATP:N-acetyl-D-glucosamine 1-phosphotransferase (EC 2.7.1.162), encoded by mro:MROS_1678.
- Adenylylselenate + ATP <-> 3'-Phosphoadenylylselenate + ADP + H+ in the cytosol. ATP:adenylylsulfate 3'-phosphotransferase (EC 2.7.1.25), encoded by gak:X907_0578 or pmob:HG718_01310 or rpe:RPE_1761 or abq:ABAZ39_06030 or azt:TSH58p_03810.
- Acyl-[acyl-carrier protein] + 1-Acyl-sn-glycerol 3-phosphate <-> 1,2-diacyl-sn-glycerol 3-phosphate + ACP in the cytosol. acyl-ACP:1-acyl-sn-glycerol-3-phosphate 2-O-acyltransferase (EC 2.3.1.51), encoded by aey:CDG81_06980 or gva:HMPREF0424_0688.
- H2O <-> 1,2-diacyl-sn-glycerol 3-phosphate in the cytosol. glycoprotein-phosphatidylinositol phosphatidohydrolase (EC 3.1.4.50), no gene assigned.
- Glycerol-3-phosphate + Myristoyl-ACP <-> 1-tetradecanoyl-sn-glycerol 3-phosphate + ACP in the cytosol. glycerol-3-phosphate acyltransferase (C14:0) (EC 2.3.1.15), no gene assigned.
- 1-tetradecanoyl-sn-glycerol 3-phosphate + H+ + Myristoyl-ACP <-> 1,2-ditetradecanoyl-sn-glycerol 3-phosphate + ACP in the cytosol. 1-tetradecanoyl-sn-glycerol 3-phosphate O-acyltransferase (n-C14:0) (EC 2.3.1.51), no gene assigned.
- 18 H+ + 15 Butyryl-ACP + 4 Malonyl-acyl-carrierprotein- <-> 4 CO2 + 4 3-Oxohexanoyl-[acp] + 15 ACP in the cytosol. Butyryl [Acyl Carrier Protein] Malonyl [Acyl Carrier Protein] C Acyltransferase Decarboxylating, no gene assigned.
- Stearoyl-[acyl-carrier protein] + 1-octadecanoyl-sn-glycerol 3-phosphate <-> ACP + (2R)-2,3-bis(octadecanoyloxy)propyl phosphate in the cytosol. rxn41635_c, no gene assigned.
- 1,2-Diacyl-sn-glycerol ditetradecanoyl + ATP <-> 1,2-ditetradecanoyl-sn-glycerol 3-phosphate + ADP in the cytosol. diacylglycerol kinase (n-C14:0) (EC 2.7.1.107), no gene assigned.
- CTP + 1,2-ditetradecanoyl-sn-glycerol 3-phosphate <-> CDP-1,2-ditetradecanoylglycerol + PPi + H+ in the cytosol. CDP-diacylglycerol synthetase (n-C14:0) (EC 2.7.7.41), no gene assigned.
- Glycerol-3-phosphate + CDP-1,2-ditetradecanoylglycerol <-> CMP + Phosphatidylglycerophosphate ditetradecanoyl in the cytosol. Phosphatidylglycerol synthase (n-C14:0) (EC 2.7.8.5), no gene assigned.
- 0.005 Phosphatidylglycerophosphate ditetradecanoyl + 0.005 Phosphatidylglycerophosphate dihexadecanoyl + 0.005 Diglucosyl-1,2 dimyristoylglycerol + 0.005 Monoglucosyl-1,2 dimyristoylglycerol + 0.005 Phosphatidylglycerol dioctadecanoyl + 0.005 Diglucosyl-1,2 dipalmitoylglycerol + 0.005 Monoglucosyl-1,2 dipalmitoylglycerol -> Lipid in the cytosol. Lipid composition, no gene assigned.
- Protein asparagine + Oligosaccharide-PP-Dol <-> Glycoprotein with the oligosaccharide chain attached by N-glycosyl linkage to protein L-asparagine + Dolichyl diphosphate in the cytosol. Dolichyl-Diphosphooligosaccharide:Protein-L-Asparagine Oligopolysaccharidotransferase (EC 2.4.1.119, 2.4.99.18), encoded by ndv:NDEV_0103.
- 2 Mevalonic acid + 9 ATP -> 9 5-phosphomevalonate + 9 ADP + 11 H+ in the cytosol. Atp R Mevalonate 5 Phosphotransferase, encoded by gva:HMPREF0424_0312.
- 2-Oxobutyrate + 2-Hydroxyethyl-ThPP <-> 2-Aceto-2-hydroxybutanoate + TPP in the cytosol. (S)-2-Aceto-2-hydroxybutanoate pyruvate-lyase (carboxylating) (EC 2.2.1.6), encoded by gva:HMPREF0424_1043.
- 2-Hydroxyethyl-ThPP + Pyruvate <-> (2S)-2-hydroxy-2-methyl-3-oxobutanoate + TPP in the cytosol. (S)-2-Acetolactate pyruvate-lyase (carboxylating) (EC 2.2.1.6), encoded by gva:HMPREF0424_1043.
- Pyruvate + 2-Hydroxyethyl-ThPP <-> TPP + ALCTT in the cytosol. 2-Acetolactate pyruvate-lyase (carboxylating) (EC 2.2.1.6), encoded by gva:HMPREF0424_1043.
- ATP + D-Fructose <-> ADP + H+ + D-fructose-6-phosphate in the cytosol. Fructokinase (EC 2.7.1.1, 2.7.1.4), encoded by gva:HMPREF0424_0462.
- dTDPglucose <-> dTDP-galactose in the cytosol. dTDPglucose 4-epimerase (EC 5.1.3.2), encoded by gva:HMPREF0424_1119.
- 14 Farnesylfarnesylgeraniol + 37 1-4-Dihydroxy-2-naphthoate <-> 47 2dmmq7 + 27 CO2 + 14 PPi + 135 H+ in the cytosol. R05617_c, encoded by gva:HMPREF0424_0615.
- [tRNA(Ile2)]-cytidine34 + L-Lysine + ATP <-> [tRNA(Ile2)]-lysidine34 + H2O + PPi + AMP in the cytosol. L-lysine:[tRNA(Ile2)]-cytidine34 ligase (AMP-forming) (EC 6.3.4.19), encoded by gva:HMPREF0424_1134.
- 5-Formyltetrahydrofolate + tRNA containing s2U + Glycine + AH2 <-> tRNA containing cnm5s2U + H2O + Tetrahydrofolate + A in the cytosol. tRNA uridine 5-carboxymethylaminomethyl modification, encoded by drm:Dred_3324 or xph:XppCFBP6546_11865.
- UDP-L-arabinofuranose <-> UDP-L-arabinose in the cytosol. Os03g0599800 protein (EC 5.4.99.30), encoded by gva:HMPREF0424_1179 or lacy:A4V08_23345.
- ATP + H2CO3 + Holo-[carboxylase] <-> Carboxybiotin-carboxyl-carrier protein + ADP + Phosphate + H+ in the cytosol. biotin carboxylase (EC 6.3.4.14), encoded by gva:HMPREF0424_1199.
- 2 H2O + 2 Urea -> 2 CO2 + 3 NH3 in the cytosol. Urea Amidohydrolase, no gene assigned.
- H2O -> L-Serine in the cytosol. rxn07060 (EC 3.2.1.110), no gene assigned.
- tRNA(Sec) + ATP + L-Serine <-> L-Seryl-tRNA(Sec) + 2 ADP + PPi + AMP in the cytosol. L-serine:tRNASec ligase (AMP-forming) (EC 6.1.1.11), encoded by gvg:HMPREF0421_20415.
- L-Serine + 0.01 CDP-diacylglycerol <-> CMP + H+ + 0.01 ps_BS in the cytosol. Phosphatidylserine Synthase, Yeast-Specific, no gene assigned.
- H2O -> Glycerol-3-phosphate + Choline in the cytosol. Glycerophosphodiester phosphodiesterase GDE1, no gene assigned.
- Glycerol-3-phosphate + CDP-1,2-dihexadecanoylglycerol <-> CMP + Phosphatidylglycerophosphate dihexadecanoyl in the cytosol. Phosphatidylglycerol synthase (n-C16:0) (EC 2.7.8.5), no gene assigned.
- Glycerol-3-phosphate + CDP-1,2-dioctadecanoylglycerol <-> CMP + Phosphatidylglycerophosphate dioctadecanoyl in the cytosol. Phosphatidylglycerol synthase (n-C18:0) (EC 2.7.8.5), no gene assigned.
- Phosphatidylglycerophosphate dioctadecanoyl + H2O <-> Phosphatidylglycerol dioctadecanoyl + Phosphate + H+ in the cytosol. phosphatidylglycerol phosphate phosphatase (n-C18:0) (EC 3.1.3.27), no gene assigned.
- 2 Phosphatidylglycerol dioctadecanoyl <-> cardiolipin tetraoctadecanoyl + Glycerol in the cytosol. cardiolipin synthase (periplasmic, n-C18:0), no gene assigned.
- cardiolipin tetraoctadecanoyl + H2O <-> 1,2-dioctadecanoyl-sn-glycerol 3-phosphate + Phosphatidylglycerol dioctadecanoyl in the cytosol. cardiolipin hydrolase (periplasm, n-C18:0), no gene assigned.
- strcoa + 1-octadecanoyl-sn-glycerol 3-phosphate + H+ <-> 1,2-dioctadecanoyl-sn-glycerol 3-phosphate + CoA in the cytosol. stearoyl-1-acylglycerol-3-phosphate O-acyltransferase (EC 2.3.1.51), no gene assigned.
- H2O + 1,2-dioctadecanoyl-sn-glycerol 3-phosphate <-> 2 H+ + ocdca + 1-octadecanoyl-sn-glycerol 3-phosphate in the cytosol. Phospholipase A2 (phosphatidate, n-C18:0) (periplasm) (EC 3.1.1.4), no gene assigned.
- Choline + H2O + 2 O2 -> BET + 2 H2O2 + H+ in the cytosol. choline oxidase (EC 1.1.3.17), no gene assigned.
- 3 S-Adenosyl-L-methionine + Glycine <-> 3 S-Adenosyl-homocysteine + 3 H+ + BET in the cytosol. Glycine/Sarcosine/Dimethylglycine N-Methyltransferase (EC 2.1.1.162), no gene assigned.
- S-Adenosyl-L-methionine + rRNA <-> rRNA containing N2-methylguanine + S-Adenosyl-homocysteine in the cytosol. S-adenosyl-L-methionine:rRNA (guanine-N2-)-methyltransferase (EC 2.1.1.171, 2.1.1.172, 2.1.1.173), encoded by dsf:UWK_00711 or gva:HMPREF0424_0582 or gva:HMPREF0424_0321 or lxy:O159_26620.
- S-Adenosyl-L-methionine + tRNA guanine <-> tRNA containing N1-methylguanine + S-Adenosyl-homocysteine + H+ in the cytosol. S-Adenosyl-L-methionine:tRNA (guanine-N1-)-methyltransferase, encoded by gva:HMPREF0424_0323.
- Cycloartenol <-> Zymosterol in the cytosol. rxn06477, no gene assigned.
- 2 CO2 + Zymosterol -> 6 NADPH + 6 O2 + 6 H+ in the cytosol. rxn03190 (EC 1.1.1.170, 1.1.1.270, 1.14.13.72), no gene assigned.
- Phosphatidylethanolamine <-> 1,2-Diacyl-sn-glycerol in the cytosol. rxn06999 (EC 2.7.-.-), no gene assigned.
- Dihydromonacolin L -> 11 NADPH + S-Adenosyl-L-methionine + Acetyl-CoA + 10 H+ + 8 Malonyl-CoA in the cytosol. acyl-CoA:malonyl-CoA C-acyltransferase (decarboxylating, oxoacyl- (EC 2.3.1.161), no gene assigned.
- 8 FADH2 + 8 NADH + PPi + AMP + 9 Acetyl-CoA + 9 H+ -> ocdca + 8 H2O + ATP + 8 NAD + 9 CoA + 8 FAD in the cytosol. Fatty acid oxidation (octadecanoate), no gene assigned.
- 8 H2O + 8 NAD + NADPH + 8 O2 + 8 CoA + Octadecenoyl-CoA <-> 8 NADH + NADP + 9 Acetyl-CoA + 8 H2O2 + 8 H+ in the cytosol. Fatty acid oxidation (double bond on even num. carbon), peroxisomal, no gene assigned.
- CDP-1,2-dihexadecanoylglycerol + L-Inositol <-> CMP + H+ + 1-Phosphatidyl-myo-inositol in the cytosol. CDP diacylglycerol inositon 3-phosphatidyltransferase, no gene assigned.
- 1-Phosphatidyl-myo-inositol + H2O <-> 1,2-Diacyl-sn-glycerol dihexadecanoyl + H+ + Inositol 1-phosphate in the cytosol. phospholipase C, no gene assigned.
- UDP-glucose + 1,2-Diacyl-sn-glycerol dihexadecanoyl <-> UDP + Monoglucosyl-1,2 dipalmitoylglycerol in the cytosol. palmitoyl-UDP-glucosyltransferase (monoglucosyl), no gene assigned.
- Monoglucosyl-1,2 dipalmitoylglycerol + UDP-glucose <-> Diglucosyl-1,2 dipalmitoylglycerol + UDP in the cytosol. palmitoyl-UDP-glucosyltransferase (diglucosyl), no gene assigned.
- 0.5 CTP + 0.5 UTP + 2 ATP + 0.5 GTP + H2O -> RNA transcription + 2 ADP + 2 Phosphate + PPi in the cytosol. RNA transcription, no gene assigned.
- NAD + L-Lysine -> NADH + NH3 + 2 H+ + delta1-Piperideine-6-L-carboxylate in the cytosol. Lysdh (EC 1.4.1.18), no gene assigned.
- delta1-Piperideine-6-L-carboxylate + NADP -> NADPH + H+ + Dihydrodipicolinate in the cytosol. dihydrodipicolinate reductase, no gene assigned.
- Dihydrodipicolinate -> Pyruvate + L-Aspartate4-semialdehyde in the cytosol. DIHYDRODIPICSYN-RXN, no gene assigned.
- 3-Methyl-2-oxobutanoate -> 2-Oxo-3-hydroxyisovalerate in the cytosol. Dihydroxy-acid dehydratase, mitochondrial, no gene assigned.
- NADPH + O2 + 2 H+ + strcoa <-> Octadecenoyl-CoA + 2 H2O + NADP in the cytosol. stearoyl-CoA desaturase (n-C18:0CoA -> n-C18:1CoA), no gene assigned.
- 30 UDP-N-acetyl-D-galactosamine + 30 H2O + 30 UDP-glucose <-> tcam + 30 UDP + 60 H+ + 30 UMP in the cytosol. Minor Teichoic Acid Synthesis (N=30), no gene assigned.
- H2O + 30 UDP-glucose + 30 UDP-N-acetyl-D-galactosamine <-> 30 UDP + 30 H+ + 30 UMP + tcam in the cytosol. TECA4S, no gene assigned.
- dATP + 0.5 dCTP + TTP + 0.5 dGTP + 4 ATP + H2O -> DNA replication + 4 ADP + 4 Phosphate + PPi in the cytosol. DNA replication, no gene assigned.
- UDP-glucose + 1,2-Diacyl-sn-glycerol ditetradecanoyl <-> UDP + Monoglucosyl-1,2 dimyristoylglycerol in the cytosol. myristoyl-UDP-glucosyltransferase (monoglucosyl), no gene assigned.
- UDP-glucose + Monoglucosyl-1,2 dimyristoylglycerol <-> UDP + Diglucosyl-1,2 dimyristoylglycerol in the cytosol. myristoyl-UDP-glucosyltransferase (diglucosyl), no gene assigned.
- L-Glutamine + Chorismate -> Pyruvate + L-Glutamate + H+ + ABEE in the cytosol. para-aminobenzoate synthetase component II, no gene assigned.
- ATP + L-Glutamate + Histamine -> ADP + Phosphate + H+ in the cytosol. rxn40941_c (EC 6.3.2.18), no gene assigned.
- 3 Nitrite <-> H2O + H+ + Nitrate + 2 NO in the cytosol. Nitrite:Nitrite Oxidoreductase (EC 1.7.6.1), no gene assigned.
- 2 NO + NADPH + 2 O2 -> 2 Nitrate + NADP + H+ in the cytosol. nitric oxide, NADPH2:oxygen oxidoreductase (EC 1.14.12.17), no gene assigned.
- NAD + 2 Formate + 2 Oxidized-ferredoxins <-> NADH + 2 CO2 + H+ + 2 Reduced-ferredoxins in the cytosol. rxn41785_c (EC 1.17.1.11), no gene assigned.
- 40 H2O + 40 ATP + N2 + 12 Reduced-ferredoxins <-> 40 ADP + 40 Phosphate + 2 NH3 + 26 H+ + 3 H2 + 12 Oxidized-ferredoxins in the cytosol. rxn41598_c (EC 1.18.6.2), no gene assigned.